# Other glycan degradation - Shewanella sp. ANA-3
KEGG pathway shn00511
Organism: Shewanella sp. ANA-3 (Prokaryotes > Bacteria > other Gammaproteobacteria > Shewanella)
Genes are placed on KEGG's reference pathway by orthology. The organism may not use every step.
Class: Metabolism > Glycan biosynthesis and metabolism

[Genes]
  Shewana3_3115: beta-N-acetylhexosaminidase [K12373; EC 3.2.1.52]
